Glutathione metabolism - Curtobacterium sp. C1
KEGG pathway curz00480
Organism: Curtobacterium sp. C1 (Prokaryotes > Bacteria > Actinomycetota > Curtobacterium)
Derived from the reference map by orthology, which does not show that the pathway is active here.
Only part of this genome's gene assignments is listed here.
Class: Metabolism > Metabolism of other amino acids

## Reactions
Glutathione => Cys-Gly + L-Glutamate. Glutathione + H2O <=> Cys-Gly + L-Glutamate (R00494, EC 3.4.19.13). Catalysed by gamma-glutamyltranspeptidase / glutathione hydrolase: LQK89_01150.
Cys-Gly => Glycine + L-Cysteine. Cys-Gly + H2O <=> L-Cysteine + Glycine (R00899, EC 3.4.11.2). Catalysed by aminopeptidase N: pepN (LQK89_05005).
Glutathione + L-Amino acid => (5-L-Glutamyl)-L-amino acid + Cys-Gly. Glutathione + L-Amino acid <=> Cys-Gly + (5-L-Glutamyl)-L-amino acid (R01262, EC 2.3.2.2). Catalysed by gamma-glutamyltranspeptidase / glutathione hydrolase: LQK89_01150.
R-S-Glutathione => R-S-Cysteinylglycine + L-Glutamate. R-S-Glutathione + H2O <=> R-S-Cysteinylglycine + L-Glutamate (R03916, EC 2.3.2.2). Catalysed by gamma-glutamyltranspeptidase / glutathione hydrolase: LQK89_01150.
R-S-Cysteinylglycine => S-Substituted L-cysteine + Glycine. R-S-Cysteinylglycine + H2O <=> S-Substituted L-cysteine + Glycine (R04951, EC 3.4.11.2). Catalysed by aminopeptidase N: pepN.
NADP+ => NADPH. 6-Phospho-D-gluconate + NADP+ <=> D-Ribulose 5-phosphate + CO2 + NADPH + H+ (R01528, EC 1.1.1.44). Catalysed by 6-phosphogluconate dehydrogenase: gnd (LQK89_00015), gndA (LQK89_03775).
